Gut microbiome atlas model msp_1631: Metabolism of xenobiotics by cytochrome P450
Organism: Oxalobacter formigenes 2 (metagenomic species pangenome msp_1631)
18 reactions.
The model file names no subsystems; reactions are grouped by the subsystem or pathway that their identifiers have in BiGG, VMH, KEGG or MetaCyc, so a group may be only a fragment of its pathway.

- S-(2,2-Dichloro-1-hydroxy)ethyl glutathione => GSH + 2,2-Dichloroacetaldehyde in the cytosol. 2,2-Dichloroacetaldehyde:glutathione R-transferase (EC 2.5.1.18), no gene assigned.
- GSH + (1R,2S)-Naphthalene epoxide => (1R)-Hydroxy-(2R)-glutathionyl-1,2-dihydronaphthalene in the cytosol. RX:glutathione R-transferase (EC 2.5.1.18), no gene assigned.
- GSH + (1S,2R)-Naphthalene epoxide => (1R)-Glutathionyl-(2R)-hydroxy-1,2-dihydronaphthalene in the cytosol. RX:glutathione R-transferase (EC 2.5.1.18), no gene assigned.
- GSH + (1S,2R)-Naphthalene epoxide => (1S)-Hydroxy-(2S)-glutathionyl-1,2-dihydronaphthalene in the cytosol. RX:glutathione R-transferase (EC 2.5.1.18), no gene assigned.
- GSH + 1-Nitronaphthalene-7,8-oxide => 1-Nitro-7-hydroxy-8-glutathionyl-7,8-dihydronaphthalene in the cytosol. 1-Nitronaphthalene-7,8-oxide:glutathione R-transferase (EC 2.5.1.18), no gene assigned.
- GSH + 1-Nitronaphthalene-7,8-oxide => 1-Nitro-7-glutathionyl-8-hydroxy-7,8-dihydronaphthalene in the cytosol. 1-Nitronaphthalene-7,8-oxide:glutathione R-transferase (EC 2.5.1.18), no gene assigned.
- GSH + 1-Nitronaphthalene-5,6-oxide => 1-Nitro-5-hydroxy-6-glutathionyl-5,6-dihydronaphthalene in the cytosol. 1-Nitronaphthalene-5,6-oxide:glutathione R-transferase (EC 2.5.1.18), no gene assigned.
- GSH + 1-Nitronaphthalene-5,6-oxide => 1-Nitro-5-glutathionyl-6-hydroxy-5,6-dihydronaphthalene in the cytosol. 1-Nitronaphthalene-5,6-oxide:glutathione R-transferase (EC 2.5.1.18), no gene assigned.
- GSH + Bromobenzene-3,4-oxide <=> 3,4-Dihydro-3-hydroxy-4-S-glutathionyl bromobenzene in the cytosol. Bromobenzene-3,4-oxide:glutathione R-transferase (EC 2.5.1.18), no gene assigned.
- GSH + Bromobenzene-2,3-oxide <=> 2,3-Dihydro-2-S-glutathionyl-3-hydroxy bromobenzene in the cytosol. Bromobenzene-2,3-oxide:glutathione R-transferase (EC 2.5.1.18), no gene assigned.
- GSH + Benzo[a]pyrene-4,5-oxide => 4,5-Dihydro-4-hydroxy-5-S-glutathionyl-benzo[a]pyrene in the cytosol. Benzo[a]pyrene-4,5-oxide:glutathione R-transferase (EC 2.5.1.18), no gene assigned.
- GSH + Benzo[a]pyrene-7,8-diol <=> H2O + 7,8-Dihydro-7-hydroxy-8-S-glutathionyl-benzo[a]pyrene in the cytosol. Benzo[a]pyrene-7,8-diol:glutathione R-transferase (EC 2.5.1.18), no gene assigned.
- GSH + 2,2-Dichlorooxirane <=> H+ + Cl- + 2-(S-Glutathionyl)acetyl chloride in the cytosol. 1,1-Dichloroethylene epoxide:glutathione R-transferase (EC 2.5.1.18), no gene assigned.
- GSH + Chloroacetyl chloride <=> H+ + Cl- + S-(2-Chloroacetyl)glutathione in the cytosol. Chloroacetyl chloride:glutathione R-transferase (EC 2.5.1.18), no gene assigned.
- GSH + TCE <=> H+ + Cl- + DCVG in the cytosol. Trichloroethene:glutathione R-transferase (EC 2.5.1.18), no gene assigned.
- GSH + 2-(S-Glutathionyl)acetyl chloride <=> H+ + Cl- + 2-(S-Glutathionyl)acetyl glutathione in the cytosol. 2-(S-Glutathionyl)acetyl chloride:glutathione R-transferase (EC 2.5.1.18), no gene assigned.
- GSH + 1,2-Dibromoethane <=> H+ + 2 HBr + Glutathione episulfonium ion in the cytosol. 1,2-Dibromoethane:glutathione R-transferase (EC 2.5.1.18), no gene assigned.
- GSH + 2-Bromoacetaldehyde <=> H+ + HBr + S-(Formylmethyl)glutathione in the cytosol. 2-Bromoacetaldehyde:glutathione R-transferase (EC 2.5.1.18), no gene assigned.